Transport in Veillonella atypica
Subsystem of 39777.9 (emmamglass/PATHGENN), a genome-scale metabolic model of Veillonella atypica. It holds 33 reactions.
The model file names no subsystems; reactions are grouped by the subsystem or pathway that their identifiers have in BiGG, VMH, KEGG or MetaCyc, so a group may be only a fragment of its pathway.

1. Trans-Rxnbwi-115362.Ce.Maizeexp.Val_Val (rxn05245_c)
   L-Valine [extracellular] → L-Valine [cytosol]

2. Trans-Rxnavi-26433.Ce.Brachyexp.2-Deoxyribose_2-Deoxyribose (rxn29369_c)
   Thyminose [extracellular] → Thyminose [cytosol]

3. L-methionine transport via diffusion (extracellular to periplasm) (rxn08920_c)
   L-Methionine [extracellular] → L-Methionine [cytosol]

4. manganese transport in via permease (no H+) (rxn08947_c)
   Mn2+ [extracellular] → Mn2+ [cytosol]

5. L-tyrosine transport via diffusion (extracellular to periplasm) (rxn09339_c)
   L-Tyrosine [extracellular] → L-Tyrosine [cytosol]

6. L-histidine transport via diffusion (extracellular to periplasm) (rxn08721_c)
   L-Histidine [extracellular] → L-Histidine [cytosol]

7. TRANS-RXN0-240.cp (rxn29122_c)
   BIOT [extracellular] → BIOT [cytosol]

8. phosphate transport via diffusion (extracellular to periplasm) (rxn09121_c)
   Phosphate [extracellular] → Phosphate [cytosol]

9. magnesium transport in/out via permease (no H+) (rxn05616_c), EC 1.A.35.-.-
   Mg [extracellular] → Mg [cytosol]

10. L-isoleucine transport via diffusion (extracellular to periplasm) (rxn08747_c)
   L-Isoleucine [extracellular] → L-Isoleucine [cytosol]

11. Hypoxanthine transport via diffusion (extracellular to periplasm) (rxn08737_c)
   HYXN [extracellular] → HYXN [cytosol]

12. Nicotinamide Transport (rxn10867_c)
   Nicotinamide [extracellular] → Nicotinamide [cytosol]

13. Trans-Rxnbwi-115362.Ce.Maizeexp.Lys_Lys (rxn10834_c)
   L-Lysine [extracellular] → L-Lysine [cytosol]

14. chloride (Cl-1) transport via diffusion (extracellular to periplasm) (rxn08234_c)
   Cl- [extracellular] → Cl- [cytosol]

15. cobalt (Co+2) transport via diffusion (extracellular to periplasm) (rxn08241_c)
   Co2+ [extracellular] → Co2+ [cytosol]

16. L-arginine transport via diffusion (rxn10840_c)
   L-Arginine [extracellular] → L-Arginine [cytosol]

17. Pyridoxine active transporter (COG3601_c)
   Pyridoxol [extracellular] + H2O [cytosol] + ATP [cytosol] → ADP [cytosol] + Phosphate [cytosol] + H+ [cytosol] + Pyridoxol [cytosol]

18. L-leucine transport via diffusion (extracellular to periplasm) (rxn08786_c)
   L-Leucine [extracellular] → L-Leucine [cytosol]

19. Potassium uptake (rxn05206_c), EC 1.A.1.-.-
   K+ [extracellular] → K+ [cytosol]

20. Riboflavin permease (rxn05224_c)
   Riboflavin [extracellular] → Riboflavin [cytosol]

21. L-cysteine transport via diffusion (extracellular to periplasm) (rxn08284_c)
   L-Cysteine [extracellular] → L-Cysteine [cytosol]

22. tryptophan uptake (rxn05222_c)
   L-Tryptophan [extracellular] → L-Tryptophan [cytosol]

23. calcium / sodium antiporter (1:1) (rxn08188_c)
   Ca2+ [extracellular] + Na+ [extracellular] → Ca2+ [cytosol] + Na+ [cytosol]

24. Folate Transport (Plasma Membrane) (rxn29888_c)
   Folate [extracellular] → Folate [cytosol]

25. L-glutamine transport via diffusion (extracellular to periplasm) (rxn08625_c)
   L-Glutamine [extracellular] → L-Glutamine [cytosol]

26. Trans-Rxnbwi-115362.Ce.Maizeexp.Gly_Gly (rxn05218_c)
   Glycine [extracellular] → Glycine [cytosol]

27. L-threonine transport via diffusion (extracellular to periplasm) (rxn09307_c)
   L-Threonine [extracellular] → L-Threonine [cytosol]

28. L-serine transport via diffusion (extracellular to periplasm) (rxn09248_c)
   L-Serine [extracellular] → L-Serine [cytosol]

29. Trans-Rxnbwi-115362.Ce.Maizeexp.Asn_Asn (rxn05220_c)
   L-Asparagine [extracellular] → L-Asparagine [cytosol]

30. aspartate-glutamate peroxisomal shuttle (rxn09865_c)
   L-Glutamate [extracellular] + L-Aspartate [extracellular] → L-Glutamate [cytosol] + L-Aspartate [cytosol]

31. D-Glucose Transport Via Pep:Pyr Pts (rxn05226_c)
   D-Glucose [extracellular] + Phosphoenolpyruvate [cytosol] → Pyruvate [cytosol] + D-glucose-6-phosphate [cytosol]

32. L-proline transport via diffusion (extracellular to periplasm) (rxn09193_c)
   L-Proline [extracellular] → L-Proline [cytosol]

33. L-phenylalanine transport via diffusion (extracellular to periplasm) (rxn09118_c)
   L-Phenylalanine [extracellular] → L-Phenylalanine [cytosol]